Cardiolipin Biosynthesis CL(18:4(6Z,9Z,12Z,15Z)/20:2(11Z,14Z)/20:4(5Z,8Z,11Z,14Z)/18:2(9Z,12Z)) (SMP0246543)

Organism: Homo sapiens
Category: Metabolic

Summary
Cardiolipin (CL) is an important component of the inner mitochondrial membrane where it constitutes about 20% of the total lipid composition. It is essential for the optimal function of numerous enzymes that are involved in mitochondrial energy metabolism (Wikipedia). Cardiolipin biosynthesis occurs mainly in the mitochondria, but there also exists an alternative synthesis route for CDP-diacylglycerol that takes place in the endoplasmic reticulum. This second route may supplement this pathway. All membrane-localized enzymes are coloured dark green in the image. First, dihydroxyacetone phosphate (or glycerone phosphate) from glycolysis is used by the cytosolic enzyme glycerol-3-phosphate dehydrogenase [NAD(+)] to synthesize sn-glycerol 3-phosphate. Second, the mitochondrial outer membrane enzyme glycerol-3-phosphate acyltransferase esterifies an acyl-group to the sn-1 position of sn-glycerol 3-phosphate to form 1-acyl-sn-glycerol 3-phosphate (lysophosphatidic acid or LPA). Third, the enzyme 1-acyl-sn-glycerol-3-phosphate acyltransferase converts LPA into phosphatidic acid (PA or 1,2-diacyl-sn-glycerol 3-phosphate) by esterifying an acyl-group to the sn-2 position of the glycerol backbone. PA is then transferred to the inner mitochondrial membrane to continue cardiolipin synthesis. Fourth, magnesium-dependent phosphatidate cytidylyltransferase catalyzes the conversion of PA into CDP-diacylglycerol. Fifth, CDP-diacylglycerol--glycerol-3-phosphate 3-phosphatidyltransferase synthesizes phosphatidylglycerophosphate (PGP). Sixth, phosphatidylglycerophosphatase and protein-tyrosine phosphatase dephosphorylates PGP to form phosphatidylglycerol (PG). Last, cardiolipin synthase catalyzes the synthesis of cardiolipin by transferring a phosphatidyl group from a second CDP-diacylglycerol to PG. It requires a divalent metal cation cofactor.

Reactions among these elements
1. Dihydroxyacetone phosphate + NADH => Glycerol 3-phosphate + NAD; enzyme: Glycerol-3-phosphate dehydrogenase [NAD(+)], cytoplasmic (GPD1)
2. Stearidonoyl-CoA + Glycerol 3-phosphate => Coenzyme A + LysoPA(18:4(6Z,9Z,12Z,15Z)/0:0); enzyme: Glycerol-3-phosphate acyltransferase (GPAM)
3. LysoPA(18:4(6Z,9Z,12Z,15Z)/0:0) + Eicosadienoyl-CoA => Coenzyme A + PA(18:4(6Z,9Z,12Z,15Z)/20:2(11Z,14Z)); enzyme: 1-Acyl-sn-glycerol-3-phosphate acyltransferase epsilon

Proteins
Glycerol-3-phosphate dehydrogenase [NAD(+)], cytoplasmic (GPD1, P21695); 1-Acyl-sn-glycerol-3-phosphate acyltransferase epsilon (AGPAT5, Q9NUQ2); Phosphatidate cytidylyltransferase 2 (CDS2, O95674); CDP-diacylglycerol--glycerol-3-phosphate 3-phosphatidyltransferase, mitochondrial (PGS1, Q32NB8); Phosphatidylglycerophosphatase and protein-tyrosine phosphatase 1 (PTPMT1, Q8WUK0); Cardiolipin synthase (CRLS1, Q9UJA2); Glycerol-3-phosphate acyltransferase

Genes in the diagram
GPAM

Metabolites
CDP-DG(20:4(5Z,8Z,11Z,14Z)/18:2(9Z,12Z)); Coenzyme A; Cytidine monophosphate; Cytidine triphosphate; Dihydroxyacetone phosphate; Eicosadienoyl-CoA; Glycerol 3-phosphate; Hydrogen Ion; LysoPA(18:4(6Z,9Z,12Z,15Z)/0:0); NAD; NADH; PA(18:4(6Z,9Z,12Z,15Z)/20:2(11Z,14Z)); PG(16:0/16:0); Phosphate; Pyrophosphate; Stearidonoyl-CoA; Water

References
PMID 16678169, PMID 21173190, PMID 22409430, PMID 16460752, PMID 24549054, PMID 7772607, PMID 14702039, PMID 17974005